One subsystem of C_beijerinckii_13821 (DriesClose/Validation-PaRMMoSaHN), a genome-scale metabolic model of an organism or community that the file does not name: 21 reactions and 11 genes.

1. 2-phospho-D-glycerate hydro-lyase (phosphoenolpyruvate-forming), EC 4.2.1.11
   2-Phospho-D-glycerate <=> H2O + Phosphoenolpyruvate  (cytosol)
   Genes: EGBHEG_25955

2. ATP:pyruvate 2-O-phosphotransferase, EC 2.7.1.40
   H+ + ADP + Phosphoenolpyruvate => Pyruvate + ATP  (cytosol)
   Genes: EGBHEG_06850 or EGBHEG_25260

3. ATP:pyruvate,water phosphotransferase, EC 2.7.9.2
   H2O + Pyruvate + ATP => Phosphate + 3 H+ + AMP + Phosphoenolpyruvate  (cytosol)

4. GTP:pyruvate 2-O-phosphotransferase, EC 2.7.1.40
   H+ + Phosphoenolpyruvate + GDP => Pyruvate + GTP  (cytosol)
   Genes: EGBHEG_06850 or EGBHEG_25260

5. CTP:pyruvate 2-O-phosphotransferase, EC 2.7.1.40
   H+ + Phosphoenolpyruvate + CDP => Pyruvate + CTP  (cytosol)
   Genes: EGBHEG_06850 or EGBHEG_25260

6. UTP:pyruvate 2-O-phosphotransferase, EC 2.7.1.40
   H+ + UDP + Phosphoenolpyruvate => Pyruvate + UTP  (cytosol)
   Genes: EGBHEG_06850 or EGBHEG_25260

7. ITP:pyruvate 2-O-phosphotransferase, EC 2.7.1.40
   H+ + Phosphoenolpyruvate + IDP => Pyruvate + ITP  (cytosol)
   Genes: EGBHEG_06850 or EGBHEG_25260

8. dATP:pyruvate 2-O-phosphotransferase, EC 2.7.1.40
   H+ + Phosphoenolpyruvate + dADP => Pyruvate + dATP  (cytosol)
   Genes: EGBHEG_06850 or EGBHEG_25260

9. dGTP:pyruvate 2-O-phosphotransferase, EC 2.7.1.40
   H+ + Phosphoenolpyruvate + dGDP => Pyruvate + dGTP  (cytosol)
   Genes: EGBHEG_06850 or EGBHEG_25260

10. NTP:pyruvate O2-phosphotransferase, EC 2.7.1.40
   H+ + Phosphoenolpyruvate + NDP => Pyruvate + NTP  (cytosol)
   Genes: EGBHEG_06850 or EGBHEG_25260

11. D-glucose-6-phosphate aldose-ketose-isomerase, EC 5.3.1.9
   D-glucose-6-phosphate <=> D-fructose-6-phosphate  (cytosol)
   Genes: EGBHEG_08375 or EGBHEG_23370

12. beta-D-Glucose 6-phosphate ketol-isomerase, EC 5.3.1.9
   beta-D-Glucose 6-phosphate <=> D-fructose-6-phosphate  (cytosol)
   Genes: EGBHEG_08375 or EGBHEG_23370

13. D-fructose-1,6-bisphosphate D-glyceraldehyde-3-phosphate-lyase (glycerone-phosphate-forming), EC 4.1.2.13, 4.1.2.7
   D-fructose-1,6-bisphosphate <=> Glycerone-phosphate + Glyceraldehyde3-phosphate  (cytosol)
   Genes: EGBHEG_00765 or EGBHEG_16535

14. D-glyceraldehyde-3-phosphate aldose-ketose-isomerase, EC 5.3.1.1
   Glyceraldehyde3-phosphate <=> Glycerone-phosphate  (cytosol)
   Genes: EGBHEG_07860 or EGBHEG_25940

15. Sedoheptulose 1,7-bisphosphate D-glyceraldehyde-3-phosphate-lyase, EC 4.1.2.13, 4.1.2.7
   Sedoheptulose 1,7-bisphosphate <=> Glycerone-phosphate + D-Erythrose4-phosphate  (cytosol)
   Genes: EGBHEG_00765 or EGBHEG_16535

16. D-Fructose 1-phosphate D-glyceraldehyde-3-phosphate-lyase, EC 4.1.2.13, 4.1.2.7
   D-fructose-1-phosphate <=> Glycerone-phosphate + D-Glyceraldehyde  (cytosol)
   Genes: EGBHEG_00765 or EGBHEG_16535

17. beta-D-fructose-1,6-bisphosphate D-glyceraldehyde-3-phosphate-lyase (glycerone-phosphate-forming), EC 4.1.2.13, 4.1.2.7
   1,6-di-O-phosphonato-beta-D-fructofuranose <=> Glycerone-phosphate + Glyceraldehyde3-phosphate  (cytosol)
   Genes: EGBHEG_00765 or EGBHEG_16535

18. 2-Phospho-D-glycerate 2,3-phosphomutase, EC 5.4.2.12
   2-Phospho-D-glycerate <=> 3-Phosphoglycerate  (cytosol)
   Genes: EGBHEG_00010 or EGBHEG_25945

19. alpha-D-Glucose 6-phosphate ketol-isomerase, EC 5.3.1.9
   D-glucose-6-phosphate <=> beta-D-Glucose 6-phosphate  (cytosol)
   Genes: EGBHEG_08375 or EGBHEG_23370

20. 3-Phospho-D-erythronate hydro-lyase, EC 4.2.1.11
   3-Phospho-D-erythronate <=> H2O + Phosphoenol-4-deoxy-3-tetrulosonate  (cytosol)
   Genes: EGBHEG_25955

21. alpha-D-Glucose 6-phosphate ketol-isomerase, EC 5.3.1.9
   6-O-phosphonato-alpha-D-glucopyranose <=> 6-O-phosphonato-beta-D-fructofuranose  (cytosol)
   Genes: EGBHEG_08375 or EGBHEG_23370

Genes: EGBHEG_06850, EGBHEG_25260, EGBHEG_25955, EGBHEG_08375, EGBHEG_23370, EGBHEG_07860, EGBHEG_25940, EGBHEG_00765, EGBHEG_16535, EGBHEG_00010, EGBHEG_25945

Subsystem: glycolysis V (Pyrococcus)